One subsystem of AGORA 1.03 Actinomyces cardiffensis F0333, a genome-scale metabolic model of Actinomyces cardiffensis F0333: 82 reactions and 9 genes.

1. acyl-CoA dehydrogenase (octanoyl-CoA), reversed
   H+ + NADH + trans-Oct-2-enoyl-CoA => NAD+ + Octanoyl-CoA (n-C8:0CoA)  (cytosol)
   Genes: g.32379.CDS.274

2. acyl-CoA dehydrogenase (decanoyl-CoA), reversed
   trans-Dec-2-enoyl-CoA + H+ + NADH => Decanoyl-CoA (n-C10:0CoA) + NAD+  (cytosol)
   Genes: g.32379.CDS.274

3. acyl-CoA dehydrogenase (dodecanoyl-CoA), reversed
   trans-Dodec-2-enoyl-CoA + H+ + NADH => Dodecanoyl-CoA (n-C12:0CoA) + NAD+  (cytosol)
   Genes: g.32379.CDS.274

4. acyl-CoA dehydrogenase (tetradecanoyl-CoA), reversed
   H+ + NADH + trans-Tetradec-2-enoyl-CoA => NAD+ + Tetradecanoyl-CoA (n-C14:0CoA)  (cytosol)
   Genes: g.32379.CDS.274

5. fatty-acid--CoA ligase (tetradecanoate)
   ATP + CoA + tetradecanoate (n-C14:0) <=> AMP + Diphosphate + Tetradecanoyl-CoA (n-C14:0CoA)  (cytosol)
   Genes: g.32379.CDS.1105 or g.32379.CDS.1517 or g.32379.CDS.1800 or g.32379.CDS.311 or g.32379.CDS.1654 or g.32379.CDS.1414 or g.32379.CDS.226

6. acyl-CoA dehydrogenase (hexadecanoyl-CoA), irreversible
   H+ + trans-Hexadec-2-enoyl-CoA + NADH => NAD+ + Palmitoyl-CoA (n-C16:0CoA)  (cytosol)
   Genes: g.32379.CDS.274

7. fatty-acid--CoA ligase (hexadecanoate), EC 6.2.1.3
   ATP + CoA + Hexadecanoate (n-C16:0) <=> AMP + Palmitoyl-CoA (n-C16:0CoA) + Diphosphate  (cytosol)
   Genes: g.32379.CDS.1414 or g.32379.CDS.1654 or g.32379.CDS.226 or g.32379.CDS.311 or g.32379.CDS.1800 or g.32379.CDS.1517 or g.32379.CDS.1105

8. enoyl-[acyl-carrier-protein] reductase (NADH) (n-C12:1), EC 1.3.1.9
   H+ + NADH + trans-3-cis-5-dodecenoyl-[acyl-carrier protein] => cis-dodec-5-enoyl-[acyl-carrier protein] (n-C12:1) + NAD+  (cytosol)

9. 3-oxoacyl-[acyl-carrier-protein] synthase (n-C14:1), EC 2.3.1.41
   cis-dodec-5-enoyl-[acyl-carrier protein] (n-C12:1) + H+ + Malonyl-[acyl-carrier protein] => 3-oxo-cis-myristol-7-eoyl-[acyl-carrier protein] + acyl carrier protein + CO2  (cytosol)

10. acyl-[acyl-carrier-protein] synthetase  (n-C18:0), EC 6.2.1.20
   acyl carrier protein + ATP + octadecanoate (n-C18:0) => AMP + Octadecanoyl-ACP (n-C18:0ACP) + Diphosphate  (cytosol)

11. Fatty acid biosynthesis (n-C18:0), reversed
   7 acyl carrier protein + 7 CO2 + 8 H2O + 16 NADP+ + Octadecanoyl-ACP (n-C18:0ACP) => Acetoacetyl-ACP + 23 H+ + 7 Malonyl-[acyl-carrier protein] + 16 NADPH  (cytosol)
   Genes: unknown gene

12. 3-oxoacyl-[acyl-carrier-protein] synthase (n-C10:0), EC 2.3.1.86
   H+ + Malonyl-[acyl-carrier protein] + Octanoyl-ACP (n-C8:0ACP) => 3-Oxodecanoyl-[acyl-carrier protein] + acyl carrier protein + CO2  (cytosol)
   Genes: g.32379.CDS.1675

13. acyl-[acyl-carrier-protein] synthetase  (n-C12:0), EC 6.2.1.
   acyl carrier protein + ATP + laurate => AMP + Dodecanoyl-ACP (n-C12:0ACP) + Diphosphate  (cytosol)

14. 3-oxoacyl-[acyl-carrier-protein] synthase (n-C14:0), EC 2.3.1.86
   Dodecanoyl-ACP (n-C12:0ACP) + H+ + Malonyl-[acyl-carrier protein] => 3-Oxotetradecanoyl-[acyl-carrier protein] + acyl carrier protein + CO2  (cytosol)
   Genes: g.32379.CDS.1675

15. 10-methyl-dodecanoyl-ACPmalonyl-[acyl-carrier-protein] C-acyltransferase (decarboxylating)
   10-methyl-dodecanoyl-ACP + H+ + Malonyl-[acyl-carrier protein] => 12-methyl-3-oxo-tetra-decanoyl-ACP + acyl carrier protein + CO2  (cytosol)
   Genes: unknown gene

16. 12-methyl-3-oxo-tetra-decanoyl-ACPNADP+ oxidoreductase
   12-methyl-3-oxo-tetra-decanoyl-ACP + H+ + NADPH <=> 12-methyl-3-hydroxy-tetra-decanoyl-ACP + NADP+  (cytosol)
   Genes: unknown gene

17. 12-methyl-3-hydroxy-tetra-decanoyl-ACP hydro-lyase
   12-methyl-3-hydroxy-tetra-decanoyl-ACP => 12-methyl-trans-tetra-dec-2-enoyl-ACP + H2O  (cytosol)
   Genes: unknown gene

18. 12-methyl-trans-tetra-dec-2-enoyl-ACPNAD+ oxidoreductase (A-specific)
   12-methyl-trans-tetra-dec-2-enoyl-ACP + H+ + NADH => 12-methyl-tetra-decanoyl-ACP + NAD+  (cytosol)
   Genes: unknown gene

19. 12-methyl-tetra-decanoyl-ACPmalonyl-[acyl-carrier-protein] C-acyltransferase (decarboxylating)
   12-methyl-tetra-decanoyl-ACP + H+ + Malonyl-[acyl-carrier protein] => 14-methyl-3-oxo-hexa-decanoyl-ACP + acyl carrier protein + CO2  (cytosol)
   Genes: unknown gene

20. 14-methyl-3-oxo-hexa-decanoyl-ACPNADP+ oxidoreductase
   14-methyl-3-oxo-hexa-decanoyl-ACP + H+ + NADPH <=> 14-methyl-3-hydroxy-hexa-decanoyl-ACP + NADP+  (cytosol)
   Genes: unknown gene

21. 14-methyl-3-hydroxy-hexa-decanoyl-ACP hydro-lyase
   14-methyl-3-hydroxy-hexa-decanoyl-ACP => 14-methyl-trans-hexa-dec-2-enoyl-ACP + H2O  (cytosol)
   Genes: unknown gene

22. 14-methyl-trans-hexa-dec-2-enoyl-ACPNAD+ oxidoreductase (A-specific)
   14-methyl-trans-hexa-dec-2-enoyl-ACP + H+ + NADH => 14-methyl-hexa-decanoyl-ACP + NAD+  (cytosol)
   Genes: unknown gene

23. 11-methyl-dodecanoyl-ACPmalonyl-[acyl-carrier-protein] C-acyltransferase (decarboxylating)
   11-methyl-dodecanoyl-ACP + H+ + Malonyl-[acyl-carrier protein] => 13-methyl-3-oxo-tetra-decanoyl-ACP + acyl carrier protein + CO2  (cytosol)
   Genes: unknown gene

24. 13-methyl-3-oxo-tetra-decanoyl-ACPNADP+ oxidoreductase
   13-methyl-3-oxo-tetra-decanoyl-ACP + H+ + NADPH <=> 13-methyl-3-hydroxy-tetra-decanoyl-ACP + NADP+  (cytosol)
   Genes: unknown gene

25. 13-methyl-3-hydroxy-tetra-decanoyl-ACP hydro-lyase
   13-methyl-3-hydroxy-tetra-decanoyl-ACP => 13-methyl-trans-tetra-dec-2-enoyl-ACP + H2O  (cytosol)
   Genes: unknown gene

26. 13-methyl-trans-tetra-dec-2-enoyl-ACPNAD+ oxidoreductase (A-specific)
   13-methyl-trans-tetra-dec-2-enoyl-ACP + H+ + NADH => 13-methyl-tetra-decanoyl-ACP + NAD+  (cytosol)
   Genes: unknown gene

27. 13-methyl-tetra-decanoyl-ACPmalonyl-[acyl-carrier-protein] C-acyltransferase (decarboxylating)
   13-methyl-tetra-decanoyl-ACP + H+ + Malonyl-[acyl-carrier protein] => 15-methyl-3-oxo-hexa-decanoyl-ACP + acyl carrier protein + CO2  (cytosol)
   Genes: unknown gene

28. 15-methyl-3-oxo-hexa-decanoyl-ACPNADP+ oxidoreductase
   15-methyl-3-oxo-hexa-decanoyl-ACP + H+ + NADPH <=> 15-methyl-3-hydroxy-hexa-decanoyl-ACP + NADP+  (cytosol)
   Genes: unknown gene

29. 15-methyl-3-hydroxy-hexa-decanoyl-ACP hydro-lyase
   15-methyl-3-hydroxy-hexa-decanoyl-ACP => 15-methyl-trans-hexa-dec-2-enoyl-ACP + H2O  (cytosol)
   Genes: unknown gene

30. 15mtpalm2eACP[c][e]:nad[c]P+ oxidoreductase (A-specific)
   15-methyl-trans-hexa-dec-2-enoyl-ACP + H+ + NADPH => 15-methyl-hexa-decanoyl-ACP + NADP+  (cytosol)
   Genes: unknown gene

31. 3-oxoacyl-[acyl-carrier-protein] synthase (n-C12:0), EC 2.3.1.86
   Decanoyl-ACP (n-C10:0ACP) + H+ + Malonyl-[acyl-carrier protein] => 3-Oxododecanoyl-[acyl-carrier protein] + acyl carrier protein + CO2  (cytosol)
   Genes: g.32379.CDS.1675

32. 3-oxoacyl-[acyl-carrier-protein] synthase (n-C12:1), EC 2.3.1.41
   cis-dec-3-enoyl-[acyl-carrier protein] (n-C10:1) + H+ + Malonyl-[acyl-carrier protein] => 3-oxo-cis-dodec-5-enoyl-[acyl-carrier protein] + acyl carrier protein + CO2  (cytosol)

33. 3-oxoacyl-[acyl-carrier-protein] synthase (n-C16:0), EC 2.3.1.86
   H+ + Malonyl-[acyl-carrier protein] + Myristoyl-ACP (n-C14:0ACP) => 3-Oxohexadecanoyl-[acyl-carrier protein] + acyl carrier protein + CO2  (cytosol)
   Genes: g.32379.CDS.1675

34. 3-oxoacyl-[acyl-carrier-protein] synthase (n-C16:1), EC 2.3.1.41
   H+ + Malonyl-[acyl-carrier protein] + cis-tetradec-7-enoyl-[acyl-carrier protein] (n-C14:1) => 3-oxo-cis-palm-9-eoyl-[acyl-carrier protein] + acyl carrier protein + CO2  (cytosol)

35. 3-oxoacyl-[acyl-carrier-protein] synthase (n-C18:0), EC 2.3.1.41
   H+ + Malonyl-[acyl-carrier protein] + Palmitoyl-ACP (n-C16:0ACP) => 3-Oxooctadecanoyl-[acyl-carrier protein] + acyl carrier protein + CO2  (cytosol)

36. 3-oxoacyl-[acyl-carrier-protein] synthase (n-C18:1), EC 2.3.1.179
   H+ + cis-hexadec-9-enoyl-[acyl-carrier protein] (n-C16:1) + Malonyl-[acyl-carrier protein] => 3-oxo-cis-vacc-11-enoyl-[acyl-carrier protein] + acyl carrier protein + CO2  (cytosol)

37. 3-methylbutanoyl-ACPmalonyl-[acyl-carrier-protein] C-acyltransferase (decarboxylating)
   3-methylbutanoyl-ACP,isovaleryl-ACP + H+ + Malonyl-[acyl-carrier protein] => 5-methyl-3-oxo-hexanoyl-ACP + acyl carrier protein + CO2  (cytosol)
   Genes: unknown gene

38. 5-methyl-3-oxo-hexanoyl-ACPNADP+ oxidoreductase
   5-methyl-3-oxo-hexanoyl-ACP + H+ + NADPH <=> 5-methyl-3-hydroxy-hexanoyl-ACP + NADP+  (cytosol)
   Genes: unknown gene

39. 5-methyl-3-hydroxy-hexanoyl-ACP hydro-lyase
   5-methyl-3-hydroxy-hexanoyl-ACP => 5-methyl-trans-hex-2-enoyl-ACP + H2O  (cytosol)
   Genes: unknown gene

40. 5mthex2eACP[c][e]:nad[c]P+ oxidoreductase (A-specific)
   5-methyl-trans-hex-2-enoyl-ACP + H+ + NADPH => 5-methyl-hexanoyl-ACP + NADP+  (cytosol)
   Genes: unknown gene

41. 5-methyl-hexanoyl-ACPmalonyl-[acyl-carrier-protein] C-acyltransferase (decarboxylating)
   5-methyl-hexanoyl-ACP + H+ + Malonyl-[acyl-carrier protein] => 7-methyl-3-oxo-octanoyl-ACP + acyl carrier protein + CO2  (cytosol)
   Genes: unknown gene

42. 7-methyl-3-oxo-octanoyl-ACPNADP+ oxidoreductase
   7-methyl-3-oxo-octanoyl-ACP + H+ + NADPH <=> 7-methyl-3-hydroxy-octanoyl-ACP + NADP+  (cytosol)
   Genes: unknown gene

43. 7-methyl-3-hydroxy-octanoyl-ACP hydro-lyase
   7-methyl-3-hydroxy-octanoyl-ACP => 7-methyl-trans-oct-2-enoyl-ACP + H2O  (cytosol)
   Genes: unknown gene

44. 7mtoct2eACP[c][e]:nad[c]P+ oxidoreductase (A-specific)
   7-methyl-trans-oct-2-enoyl-ACP + H+ + NADPH => 7-methyl-octanoyl-ACP + NADP+  (cytosol)
   Genes: unknown gene

45. 7-methyl-octanoyl-ACPmalonyl-[acyl-carrier-protein] C-acyltransferase (decarboxylating)
   7-methyl-octanoyl-ACP + H+ + Malonyl-[acyl-carrier protein] => 9-methyl-3-oxo-decanoyl-ACP + acyl carrier protein + CO2  (cytosol)
   Genes: unknown gene

46. 9-methyl-3-oxo-decanoyl-ACPNADP+ oxidoreductase
   9-methyl-3-oxo-decanoyl-ACP + H+ + NADPH <=> 9-methyl-3-hydroxy-decanoyl-ACP + NADP+  (cytosol)
   Genes: unknown gene

47. 9-methyl-3-hydroxy-decanoyl-ACP hydro-lyase
   9-methyl-3-hydroxy-decanoyl-ACP => 9-methyl-trans-dec-2-enoyl-ACP + H2O  (cytosol)
   Genes: unknown gene

48. 9-methyl-trans-dec-2-enoyl-ACPNAD+ oxidoreductase (A-specific)
   9-methyl-trans-dec-2-enoyl-ACP + H+ + NADH => 9-methyl-decanoyl-ACP + NAD+  (cytosol)
   Genes: unknown gene

49. 9-methyl-decanoyl-ACPmalonyl-[acyl-carrier-protein] C-acyltransferase (decarboxylating)
   9-methyl-decanoyl-ACP + H+ + Malonyl-[acyl-carrier protein] => 11-methyl-3-oxo-dodecanoyl-ACP + acyl carrier protein + CO2  (cytosol)
   Genes: unknown gene

50. 11-methyl-3-oxo-dodecanoyl-ACPNADP+ oxidoreductase
   11-methyl-3-oxo-dodecanoyl-ACP + H+ + NADPH <=> 11-methyl-3-hydroxy-dodecanoyl-ACP + NADP+  (cytosol)
   Genes: unknown gene

51. 11-methyl-3-hydroxy-dodecanoyl-ACP hydro-lyase
   11-methyl-3-hydroxy-dodecanoyl-ACP => 11-methyl-trans-dodec-2-enoyl-ACP + H2O  (cytosol)
   Genes: unknown gene

52. 11-methyl-trans-dodec-2-enoyl-ACPNAD+ oxidoreductase (A-specific)
   11-methyl-trans-dodec-2-enoyl-ACP + H+ + NADH => 11-methyl-dodecanoyl-ACP + NAD+  (cytosol)
   Genes: unknown gene

53. 4-methyl-3-oxo-hexanoyl-ACPmalonyl-[acyl-carrier-protein] C-acyltransferase (decarboxylating)
   2-methylbutanoyl-ACP,2-methylbutyryl-ACP + H+ + Malonyl-[acyl-carrier protein] => 4-methyl-3-oxo-hexanoyl-ACP + acyl carrier protein + CO2  (cytosol)
   Genes: unknown gene

54. 4-methyl-3-oxo-hexanoyl-ACPNADP+ oxidoreductase
   4-methyl-3-oxo-hexanoyl-ACP + H+ + NADPH <=> 4-methyl-3-hydroxy-hexanoyl-ACP + NADP+  (cytosol)
   Genes: unknown gene

55. 4-methyl-3-hydroxy-hexanoyl-ACP hydro-lyase
   4-methyl-3-hydroxy-hexanoyl-ACP => 4-methyl-trans-hex-2-enoyl-ACP + H2O  (cytosol)
   Genes: unknown gene

56. 4mthex2eACP[c][e]:nad[c]P+ oxidoreductase (A-specific)
   4-methyl-trans-hex-2-enoyl-ACP + H+ + NADPH => 4-methyl-hexanoyl-ACP + NADP+  (cytosol)
   Genes: unknown gene

57. 4-methyl-hexanoyl-ACPmalonyl-[acyl-carrier-protein] C-acyltransferase (decarboxylating)
   4-methyl-hexanoyl-ACP + H+ + Malonyl-[acyl-carrier protein] => 6-methyl-3-oxo-octanoyl-ACP + acyl carrier protein + CO2  (cytosol)
   Genes: unknown gene

58. 6-methyl-3-oxo-octanoyl-ACPNADP+ oxidoreductase
   6-methyl-3-oxo-octanoyl-ACP + H+ + NADPH <=> 6-methyl-3-hydroxy-octanoyl-ACP + NADP+  (cytosol)
   Genes: unknown gene

59. 6-methyl-3-hydroxy-octanoyl-ACP hydro-lyase
   6-methyl-3-hydroxy-octanoyl-ACP => 6-methyl-trans-oct-2-enoyl-ACP + H2O  (cytosol)
   Genes: unknown gene

60. 6-methyl-trans-oct-2-enoyl-ACPNAD+ oxidoreductase (A-specific)
   6-methyl-trans-oct-2-enoyl-ACP + H+ + NADH => 6-methyl-octanoyl-ACP + NAD+  (cytosol)
   Genes: unknown gene

61. 6-methyl-octanoyl-ACPmalonyl-[acyl-carrier-protein] C-acyltransferase (decarboxylating)
   6-methyl-octanoyl-ACP + H+ + Malonyl-[acyl-carrier protein] => 8-methyl-3-oxo-decanoyl-ACP + acyl carrier protein + CO2  (cytosol)
   Genes: unknown gene

62. 8-methyl-3-oxo-decanoyl-ACPNADP+ oxidoreductase
   8-methyl-3-oxo-decanoyl-ACP + H+ + NADPH <=> 8-methyl-3-hydroxy-decanoyl-ACP + NADP+  (cytosol)
   Genes: unknown gene

63. 8-methyl-3-hydroxy-decanoyl-ACP hydro-lyase
   8-methyl-3-hydroxy-decanoyl-ACP => 8-methyl-trans-dec-2-enoyl-ACP + H2O  (cytosol)
   Genes: unknown gene

64. 8-methyl-trans-dec-2-enoyl-ACPNAD+ oxidoreductase (A-specific)
   8-methyl-trans-dec-2-enoyl-ACP + H+ + NADH => 8-methyl-decanoyl-ACP + NAD+  (cytosol)
   Genes: unknown gene

65. 8-methyl-decanoyl-ACPmalonyl-[acyl-carrier-protein] C-acyltransferase (decarboxylating)
   8-methyl-decanoyl-ACP + H+ + Malonyl-[acyl-carrier protein] => 10-methyl-3-oxo-dodecanoyl-ACP + acyl carrier protein + CO2  (cytosol)
   Genes: unknown gene

66. 10-methyl-3-oxo-dodecanoyl-ACPNADP+ oxidoreductase
   10-methyl-3-oxo-dodecanoyl-ACP + H+ + NADPH <=> 10-methyl-3-hydroxy-dodecanoyl-ACP + NADP+  (cytosol)
   Genes: unknown gene

67. 10-methyl-3-hydroxy-dodecanoyl-ACP hydro-lyase
   10-methyl-3-hydroxy-dodecanoyl-ACP => 10-methyl-trans-dodec-2-enoyl-ACP + H2O  (cytosol)
   Genes: unknown gene

68. 10mtddec2eACP[c][e]:nad[c]P+ oxidoreductase (A-specific)
   10-methyl-trans-dodec-2-enoyl-ACP + H+ + NADPH => 10-methyl-dodecanoyl-ACP + NADP+  (cytosol)
   Genes: unknown gene

69. 3-oxoacyl-[acyl-carrier-protein] synthase (n-C6:0), EC 2.3.1.86
   Butyryl-ACP (n-C4:0ACP) + H+ + Malonyl-[acyl-carrier protein] => 3-Oxohexanoyl-[acyl-carrier protein] + acyl carrier protein + CO2  (cytosol)
   Genes: g.32379.CDS.1675

70. 3-oxoacyl-[acyl-carrier-protein] synthase (n-C8:0), EC 2.3.1.86
   H+ + Hexanoyl-ACP (n-C6:0ACP) + Malonyl-[acyl-carrier protein] => 3-Oxooctanoyl-[acyl-carrier protein] + acyl carrier protein + CO2  (cytosol)
   Genes: g.32379.CDS.1675

71. beta-ketoacyl-ACP synthase, EC 2.3.1.-, 2.3.1.179, 2.3.1.180
   Acetyl-ACP + H+ + Malonyl-[acyl-carrier protein] => acyl carrier protein + Acetoacetyl-ACP + CO2  (cytosol)
   Genes: g.32379.CDS.1675

72. enoyl-[acyl-carrier-protein] reductase (NADH) (n-C16:1), EC 1.3.1.9
   H+ + NADH + trans-3-cis-9-palmitoleoyl-[acyl-carrier protein] => cis-hexadec-9-enoyl-[acyl-carrier protein] (n-C16:1) + NAD+  (cytosol)

73. enoyl-[acyl-carrier-protein] reductase (NADH) (n-C18:1), EC 1.3.1.9
   H+ + NADH + trans-3-cis-11-vacceoyl-[acyl-carrier protein] => NAD+ + cis-octadec-11-enoyl-[acyl-carrier protein] (n-C18:1)  (cytosol)

74. Fatty-Acid- Coenzyme A Ligase (Hexadecenoate)
   ATP + CoA + Hexadecenoate (n-C16:1) <=> AMP + Hexadecenoyl-CoA (n-C16:1CoA) + Diphosphate  (cytosol)
   Genes: g.32379.CDS.311 or g.32379.CDS.226 or g.32379.CDS.1654 or g.32379.CDS.1414 or g.32379.CDS.1517 or g.32379.CDS.1105 or g.32379.CDS.1800

75. fatty-acid--CoA ligase (octadecanoate), EC 6.2.1.3
   ATP + CoA + octadecanoate (n-C18:0) <=> AMP + Diphosphate + Stearoyl-CoA (n-C18:0CoA)  (cytosol)
   Genes: g.32379.CDS.311 or g.32379.CDS.226 or g.32379.CDS.1654 or g.32379.CDS.1414 or g.32379.CDS.1517 or g.32379.CDS.1105 or g.32379.CDS.1800

76. fatty-acid--CoA ligase (octadecenoate)
   ATP + CoA + octadecenoate (n-C18:1) <=> AMP + Octadecenoyl-CoA (n-C18:1CoA) + Diphosphate  (cytosol)
   Genes: g.32379.CDS.1800 or g.32379.CDS.1517 or g.32379.CDS.1105 or g.32379.CDS.1414 or g.32379.CDS.1654 or g.32379.CDS.226 or g.32379.CDS.311

77. fatty-acid--CoA ligase (ANTEISO15)
   ATP + CoA + Fatty acid (Anteiso-C15:0) <=> fa4coa,Anteiso-C15:0 CoA Anteisopentadecanoyl-CoA + AMP + Diphosphate  (cytosol)
   Genes: g.32379.CDS.1517 or g.32379.CDS.1105 or g.32379.CDS.1800 or g.32379.CDS.311 or g.32379.CDS.1654 or g.32379.CDS.1414 or g.32379.CDS.226

78. fatty-acid--CoA ligase (ANTEISO17)
   ATP + CoA + Fatty acid (Anteiso-C17:0) <=> fa12coa,Anteiso-C17:0 CoA Anteisoheptadecanoyl-CoA + AMP + Diphosphate  (cytosol)
   Genes: g.32379.CDS.1105 or g.32379.CDS.1517 or g.32379.CDS.1800 or g.32379.CDS.311 or g.32379.CDS.226 or g.32379.CDS.1654 or g.32379.CDS.1414

79. fatty-acid--CoA ligase (ISO14)
   ATP + CoA + Fatty acid (Iso-C14:0) <=> AMP + fa1coa,Iso-C14:0 CoA Isotetradecanoyl-CoA + Diphosphate  (cytosol)
   Genes: g.32379.CDS.1105 or g.32379.CDS.1517 or g.32379.CDS.1800 or g.32379.CDS.311 or g.32379.CDS.1414 or g.32379.CDS.1654 or g.32379.CDS.226

80. fatty-acid--CoA ligase (ISO15)
   ATP + CoA + Fatty acid (Iso-C15:0) <=> AMP + fa3coa,Iso-C15:0 CoA Isopentadecanoyl-CoA + Diphosphate  (cytosol)
   Genes: g.32379.CDS.1517 or g.32379.CDS.1105 or g.32379.CDS.1800 or g.32379.CDS.311 or g.32379.CDS.1654 or g.32379.CDS.226 or g.32379.CDS.1414

81. fatty-acid--CoA ligase (ISO16)
   ATP + CoA + Fatty acid (iso-C16:0) <=> AMP + fa6coa,Iso-C16:0 CoA Isohexadecanoyl-CoA + Diphosphate  (cytosol)
   Genes: g.32379.CDS.1800 or g.32379.CDS.1105 or g.32379.CDS.1517 or g.32379.CDS.1654 or g.32379.CDS.226 or g.32379.CDS.1414 or g.32379.CDS.311

82. fatty-acid--CoA ligase (ISO17)
   ATP + CoA + Fatty acid (Iso-C17:0) <=> AMP + fa11coa, Iso-C17:0 CoA Isoheptadecanoyl-CoA + Diphosphate  (cytosol)
   Genes: g.32379.CDS.311 or g.32379.CDS.1654 or g.32379.CDS.1414 or g.32379.CDS.226 or g.32379.CDS.1517 or g.32379.CDS.1105 or g.32379.CDS.1800

Genes: g.32379.CDS.1675, g.32379.CDS.274, g.32379.CDS.1105, g.32379.CDS.1517, g.32379.CDS.1800, g.32379.CDS.311, g.32379.CDS.1654, g.32379.CDS.1414, g.32379.CDS.226

Subsystem: Fatty acid synthesis